AGORA2 Escherichia coli P0304816 2: Cholesterol metabolism
Organism: Escherichia coli P0304816 2
4 reactions and 3 genes.

reaction | equation | compartment | EC | gene rule | PMID
Dimethylallyltranstransferase | Dimethylallyl diphosphate + Isopentenyl diphosphate => Geranyl diphosphate + Diphosphate | cytosol | 2.5.1.1 | unknown gene and ECP03048162_RS19900 and ECP03048162_RS04585 and unknown gene | -
Geranyltranstransferase | Geranyl diphosphate + Isopentenyl diphosphate => Farnesyl diphosphate + Diphosphate | cytosol | 2.5.1.10 | ECP03048162_RS04585 and unknown gene and ECP03048162_RS19900 and unknown gene | -
Farnesyltranstransferase | Farnesyl diphosphate + Isopentenyl diphosphate => 2-trans,6-trans,10-trans-geranylgeranyl diphosphate(3-) + Diphosphate | cytosol | 2.5.1.29 | ECP03048162_RS19900 | -
Farnesyltranstransferase (Trans, Trans, Cis-Geranylgeranyl Diphosphate-Generating) | Farnesyl diphosphate + Isopentenyl diphosphate => Diphosphate + trans,trans,cis-Geranylgeranyl diphosphate | cytosol | 2.5.1.- | ECP03048162_RS02885 | -

Genes: ECP03048162_RS19900, ECP03048162_RS04585, ECP03048162_RS02885